53443.0 (lanl/friendlyNets): Sulfur metabolism
Organism: Blautia hydrogenotrophica
3 reactions and 3 genes.
The model file names no subsystems; reactions are grouped by the subsystem or pathway that their identifiers have in BiGG, VMH, KEGG or MetaCyc, so a group may be only a fragment of its pathway.

- 3-phosphoadenylylsulfate + trdrd -> Adenosine 3-5-bisphosphate + H+ + Sulfite + trdox in the cytosol. adenosine 3',5'-bisphosphate,sulfite:oxidized-thioredoxin oxidoreductase (3'-phosphoadenosine-5'-phosphosulfate -forming) (EC 1.8.4.8), encoded by WP_021845097.1 or WP_005952594.1 or WP_005949327.1.
- 3 NADPH + 3 H+ + Sulfite -> 3 H2O + 3 NADP + H2S in the cytosol. hydrogen-sulfide:NADP+ oxidoreductase (EC 1.8.1.2, 1.8.2.2), no gene assigned.
- 5 H2O + 8 Cytochrome c3+ + H2S2O3 -> 2 Sulfate + 11 H+ + 8 Cytochrome c2+ in the cytosol. rxn40040_c0, no gene assigned.

Genes: WP_021845097.1, WP_005952594.1, WP_005949327.1